One subsystem of BiGG (Jingyi-Cai/OptME), a genome-scale metabolic model of an organism or community that the file does not name: 8 reactions.
The model file names no subsystems; reactions are grouped by the subsystem or pathway that their identifiers have in BiGG, VMH, KEGG or MetaCyc, so a group may be only a fragment of its pathway.

reaction | equation | compartment | EC | gene rule | PMID
2C-methyl-D-erythritol 2,4 cyclodiphosphate dehydratase | 2-C-methyl-D-erythritol 2,4-cyclodiphosphate + NADPH -> 1-hydroxy-2-methyl-2-(E)-butenyl 4-diphosphate + H2O + NADP+ | cytosol | - | - | -
1-hydroxy-2-methyl-2-(E)-butenyl 4-diphosphate reductase (dmpp) | 1-hydroxy-2-methyl-2-(E)-butenyl 4-diphosphate + H+ + NADPH -> Dimethylallyl diphosphate + H2O + NADP+ | cytosol | 1.17.1.2 | - | -
1-hydroxy-2-methyl-2-(E)-butenyl 4-diphosphate reductase (ipdp) | 1-hydroxy-2-methyl-2-(E)-butenyl 4-diphosphate + H+ + NADPH -> H2O + Isopentenyl diphosphate + NADP+ | cytosol | 1.17.1.2 | - | -
Geranylgeranyltranstransferase | Geranylgeranyl diphosphate + Isopentenyl diphosphate -> All trans Pentaprenyl diphosphate + Diphosphate | cytosol | 2.5.1.81 | - | -
Trans pentaprenyltranstransferase | Isopentenyl diphosphate + All trans Pentaprenyl diphosphate -> All trans Hexaprenyl diphosphate + Diphosphate | cytosol | 2.5.1.- | - | -
MVNOR | CoA + (R)-mevalonate + NAD+ -> 4 H+ + Hydroxymethylglutaryl CoA + NADH | cytosol | - | - | -
Hydroxymethylglutaryl-CoA lyase | Hydroxymethylglutaryl CoA -> Acetoacetate + Acetyl-CoA | cytosol | 4.1.3.4 | - | -
MECDPDH4E | 2-C-methyl-D-erythritol 2,4-cyclodiphosphate + Reduced ferredoxin + H+ -> Oxidized ferredoxin + 1-hydroxy-2-methyl-2-(E)-butenyl 4-diphosphate + H2O | cytosol | - | - | - Closed in the default model.

Subsystem: Terpenoid backbone biosynthesis